Glycolysis / Gluconeogenesis in Gardnerella vaginalis
Subsystem of 2702.501 (emmamglass/bacterialvaginosis_interactions), a genome-scale metabolic model of Gardnerella vaginalis. It holds 17 reactions and 21 genes.
The model file names no subsystems; reactions are grouped by the subsystem or pathway that their identifiers have in BiGG, VMH, KEGG or MetaCyc, so a group may be only a fragment of its pathway.
Identifiers like gvh:HMPREF9231_1023 are KEGG genes, often of other species, which seem to stand in for this genome's matching genes.

reaction | equation | compartment | EC | gene rule | PMID
Alpha-D-Glucose-1-Phosphate Phosphohydrolase | Glucose-1-phosphate + H2O => ALPHA-D-GLUCOSE + Phosphate | cytosol | 3.1.3.10 | gvh:HMPREF9231_1023 | -
ATP:alpha-D-glucose 6-phosphotransferase | ATP + ALPHA-D-GLUCOSE <=> 6-O-phosphonato-alpha-D-glucopyranose + ADP + H+ | cytosol | 2.7.1.1, 2.7.1.2 | gvh:HMPREF9231_0053 | -
RXN-6182 | 6-O-phosphonato-alpha-D-glucopyranose <=> 6-O-phosphonato-beta-D-fructofuranose | cytosol | 5.3.1.9 | gva:HMPREF0424_0343 | -
Glucokinase | beta-D-Glucose + ATP <=> beta-D-Glucose 6-phosphate + ADP + H+ | cytosol | 2.7.1.1, 2.7.1.2 | gvh:HMPREF9231_0053 | -
Glucose-6-Phosphate Isomerase | D-glucose-6-phosphate <=> beta-D-Glucose 6-phosphate | cytosol | 5.1.3.15, 5.3.1.9 | gva:HMPREF0424_0343 | -
Glucose-6-Phosphate Isomerase | beta-D-Glucose 6-phosphate <=> D-fructose-6-phosphate | cytosol | 5.3.1.9 | gva:HMPREF0424_0343 | -
(S)-Lactate:NAD+ oxidoreductase | NAD + L-Lactate <=> NADH + Pyruvate + H+ | cytosol | 1.1.1.27 | gva:HMPREF0424_0663 | -
ATP:pyruvate 2-O-phosphotransferase | ADP + Phosphoenolpyruvate + H+ <=> ATP + Pyruvate | cytosol | 2.7.1.40 | gva:HMPREF0424_0607 | -
pyruvate dehydrogenase E1 component alpha subunit | Pyruvate + TPP + H+ => CO2 + 2-Hydroxyethyl-ThPP | cytosol | 1.2.4.1, 2.2.1.6, 4.1.1.1 | gva:HMPREF0424_1043 | -
2-Phospho-D-glycerate 2,3-phosphomutase | 3-Phosphoglycerate <=> 2-Phospho-D-glycerate | cytosol | 5.4.2.1, 5.4.2.11, 5.4.2.12 | btp:D805_1366 or mib:UY43_C0001G0586 or bcho:BcFMB_06125 or gvg:HMPREF0421_20538 or dch:SY84_00620 | -
14-3-2-protein | 2-Phospho-D-glycerate <=> H2O + Phosphoenolpyruvate | cytosol | 4.2.1.11 | gva:HMPREF0424_0662 | -
1,6-Diphosphofructose aldolase | 1,6-di-O-phosphonato-beta-D-fructofuranose <=> Glycerone-phosphate + Glyceraldehyde3-phosphate | cytosol | 4.1.2.13 | gva:HMPREF0424_0114 | -
Triosephosphate Isomerase | Glyceraldehyde3-phosphate <=> Glycerone-phosphate | cytosol | 5.3.1.1 | tgy:X802_05030 or gva:HMPREF0424_0907 | -
3-phosphoglyceraldehyde dehydrogenase | NAD + Phosphate + Glyceraldehyde3-phosphate <=> 1,3-Bisphospho-D-glycerate + NADH + H+ | cytosol | 1.2.1.12, 1.2.1.59 | gva:HMPREF0424_0471 | -
3-PGK | ATP + 3-Phosphoglycerate <=> ADP + 1,3-Bisphospho-D-glycerate | cytosol | 2.7.2.3 | gvg:HMPREF0421_20767 or dsd:GD606_04755 | -
Phosphoglucomutase | Glucose-1-phosphate <=> D-glucose-6-phosphate | cytosol | 5.4.2.2, 5.4.2.5 | salx:SALLE_v1c03860 or gvg:HMPREF0421_20388 | -
ALCOHOL-DEHYDROG-RXN | Ethanol + NAD <=> NADH + H+ + Acetaldehyde | cytosol | 1.1.1.1, 1.1.1.71 | gva:HMPREF0424_0254 | -